AraRoot (ssbio/AraRoot): genome-scale metabolic model of Arabidopsis thaliana
File AraRoot.xml in the GitHub repository ssbio/AraRoot.

The model has 2682 reactions, 2748 metabolites and 1310 genes. Metabolites by compartment: cytosol 1149, compartment p 798, mitochondrion 324, compartment x 275, boundary 116, pm 52, extracellular space 21, vacuole 8, compartment i 5.
The model file names no subsystems; reactions are grouped by the subsystem or pathway that their identifiers have in BiGG, VMH, KEGG or MetaCyc, so a group may be only a fragment of its pathway.

Subsystems (reactions, genes):
- Reactions with no subsystem: 526, 263
- Transport: 427, 0
- Purine metabolism: 139, 75
- Exchange and demand reactions: 102, 0
- Pyrimidine metabolism: 82, 63
- Fatty acid biosynthesis: 54, 56
- Arginine and proline metabolism: 46, 36
- Phenylpropanoid biosynthesis: 45, 35
- Cysteine and methionine metabolism: 42, 66
- Glycerophospholipid metabolism: 41, 41
- Ubiquinone and other terpenoid-quinone biosynthesis: 37, 33
- Glycine, serine and threonine metabolism: 36, 56
- Glycolysis / Gluconeogenesis: 35, 50
- Steroid biosynthesis: 33, 8
- Flavonoid biosynthesis: 33, 8
- Valine, leucine and isoleucine degradation: 32, 37
- Phenylalanine, tyrosine and tryptophan biosynthesis: 28, 41
- Starch and sucrose metabolism: 27, 58
- Nicotinate and nicotinamide metabolism: 27, 16
- One carbon pool by folate: 27, 6
- Pyruvate metabolism: 26, 15
- Alanine, aspartate and glutamate metabolism: 25, 26
- Folate biosynthesis: 25, 9
- Histidine metabolism: 22, 12
- Phenylalanine metabolism: 22, 25
- Glycerolipid metabolism: 22, 17
- Terpenoid backbone biosynthesis: 22, 38
- Citrate cycle (TCA cycle): 21, 23
- Valine, leucine and isoleucine biosynthesis: 21, 11
- Limonene and pinene degradation: 21, 2
- Pentose and glucuronate interconversions: 20, 41
- Galactose metabolism: 20, 19
- Glyoxylate and dicarboxylate metabolism: 19, 16
- Porphyrin and chlorophyll metabolism: 19, 18
- Pentose phosphate pathway: 18, 10
- beta-Alanine metabolism: 17, 5
- Glutathione metabolism: 16, 18
- Tryptophan metabolism: 16, 17
- Sphingolipid metabolism: 15, 9
- Naphthalene degradation: 15, 1
- Tyrosine metabolism: 14, 22
- Primary bile acid biosynthesis: 14, 1
- Diterpenoid biosynthesis: 14, 3
- Pantothenate and CoA biosynthesis: 13, 10
- Ascorbate and aldarate metabolism: 13, 25
- Biosynthesis of unsaturated fatty acids: 13, 28
- Fructose and mannose metabolism: 12, 9
- Amino sugar and nucleotide sugar metabolism: 11, 11
- Carotenoid biosynthesis: 11, 6
- Lysine degradation: 10, 10
- Lysine biosynthesis: 10, 5
- Thiamine metabolism: 10, 16
- Ether lipid metabolism: 10, 11
- Carbon fixation in photosynthetic organisms: 9, 4
- Nitrogen metabolism: 9, 20
- Methane metabolism: 9, 16
- Fatty Acid Degradation: 9, 10
- Propanoate metabolism: 9, 4
- Inositol phosphate metabolism: 9, 11
- Fatty acid elongation: 9, 18
- Aminoacyl-tRNA biosynthesis: 9, 9
- Sulfur metabolism: 8, 11
- Riboflavin metabolism: 7, 7
- Biotin metabolism: 7, 3
- Benzoate degradation: 7, 3
- Monoterpenoid biosynthesis: 7, 3
- Benzoxazinoid biosynthesis: 7, 0
- Glycosphingolipid biosynthesis - lacto and neolacto series: 7, 1
- Taurine and hypotaurine metabolism: 6, 6
- Butanoate metabolism: 6, 2
- Drug metabolism - other enzymes: 6, 4
- Vitamin B6 metabolism: 5, 5
- Lipopolysaccharide biosynthesis: 5, 1
- Selenocompound metabolism: 5, 3
- Peptidoglycan biosynthesis: 5, 1
- Styrene degradation: 5, 2
- Caffeine metabolism: 5, 2
- Aminobenzoate degradation: 4, 0
- Toluene degradation: 4, 1
- Arachidonic acid metabolism: 4, 2
- Retinol metabolism: 4, 10
- Penicillin and cephalosporin biosynthesis: 4, 0
- Chlorocyclohexane and chlorobenzene degradation: 4, 1
- Chloroalkane and chloroalkene degradation: 4, 0
- Polycyclic aromatic hydrocarbon degradation: 4, 0
- Brassinosteroid biosynthesis: 4, 3
- acetyl-CoA biosynthesis II (NADP-dependent pyruvate dehydrogenase): 3, 0
- Streptomycin biosynthesis: 3, 7
- oxalate biosynthesis: 3, 0
- Cyanoamino acid metabolism: 3, 2
- C5-Branched dibasic acid metabolism: 3, 3
- Zeatin biosynthesis: 3, 7
- Flavone and flavonol biosynthesis: 3, 2
- DDT degradation: 3, 1
- Tropane, piperidine and pyridine alkaloid biosynthesis: 3, 9
- formaldehyde assimilation I (serine pathway): 3, 0
- Fluorobenzoate degradation: 3, 2
- alpha-Linolenic acid metabolism: 3, 2
- pyruvate fermentation to acetate and lactate I: 2, 0
- superoxide radicals degradation: 2, 8
- Synthesis and degradation of ketone bodies: 2, 2
- 4-hydroxyphenylacetate degradation: 2, 0
- L-lysine biosynthesis I: 2, 1
- Isoquinoline alkaloid biosynthesis: 2, 0
- Phosphonate and phosphinate metabolism: 2, 1
- Steroid hormone biosynthesis: 2, 1
- Ethylbenzene degradation: 2, 3
- N-Glycan biosynthesis: 2, 0
- Anthocyanin biosynthesis: 2, 0
- superpathway of cytosolic glycolysis (plants), pyruvate dehydrogenase and TCA cycle: 2, 0
- Glycosphingolipid biosynthesis - globo series: 2, 2
- fructan biosynthesis: 1, 0
- 2'-deoxymugineic acid phytosiderophore biosynthesis: 1, 4
- NAD/NADH phosphorylation and dephosphorylation: 1, 0
- pyruvate fermentation to ethanol II: 1, 4
- glucose and glucose-1-phosphate degradation: 1, 0
- D-Alanine metabolism: 1, 0
- Carbon fixation pathways in prokaryotes: 1, 0
- superpathway of chorismate metabolism: 1, 1
- S-methyl-L-methionine cycle: 1, 1
- L-proline biosynthesis II (from arginine): 1, 0
- hydrogen oxidation II (aerobic, NAD): 1, 0
- pentose phosphate pathway (oxidative branch) I: 1, 6
- trehalose biosynthesis I: 1, 11
- sorbitol biosynthesis II: 1, 0
- beta-alanine biosynthesis II: 1, 2
- L-valine degradation I: 1, 0
- Biosynthesis of siderophore group nonribosomal peptides: 1, 0
- superpathway of (Kdo)2-lipid A biosynthesis: 1, 1
- D-arabinose degradation II: 1, 0
- L-leucine degradation I: 1, 0
- mannitol biosynthesis: 1, 0
- sedoheptulose bisphosphate bypass: 1, 7
- superpathway of purines degradation in plants: 1, 0
- itaconate degradation: 1, 3
- Stilbenoid, diarylheptanoid and gingerol biosynthesis: 1, 0
- lactose degradation II: 1, 0
- anaerobic aromatic compound degradation (Thauera aromatica): 1, 0
- L-leucine degradation III: 1, 0
- superpathway of ergosterol biosynthesis I: 1, 0
- Isoflavonoid biosynthesis: 1, 0
- superpathway of purine nucleotides de novo biosynthesis II: 1, 0
- Metabolism of xenobiotics by cytochrome P450: 1, 0
- mannitol degradation II: 1, 0
- UREA CYCLE: 1, 2
- Cutin, suberine and wax biosynthesis: 1, 0
- ascorbate glutathione cycle: 1, 7
- polymethylated kaempferol biosynthesis: 1, 1
- Glycosaminoglycan degradation: 1, 1

Biomass reaction Root_Biomass[GS1]: 0.00798779 L-Glutamate [boundary] + 0.153376 D-Glucose [boundary] + 0.0434805 Manganese [boundary] + 0.00757359 Glycine [boundary] + 0.00855408 Zn2+ [boundary] + 0.00749637 L-Alanine [boundary] + 0.00751592 L-Lysine [boundary] + 0.00181624 Sulfate [boundary] + 5.1901e-05 Copper [boundary] + 0.00298016 L-Methionine [boundary] + 0.00269855 Ca2+ [boundary] + 0.00523543 L-Phenylalanine [boundary] + 0.0035486 L-Tyrosine [boundary] + 0.144456 Sucrose [boundary] + 0.176786 D-Fructose [boundary] + 0.0115258 L-Leucine [boundary] + 0.00287442 L-Histidine [boundary] + 0.00655153 L-Proline [boundary] + 0.00564899 L-Asparagine [boundary] + 0.00775621 L-Valine [boundary] + 0.00659661 L-Threonine [boundary] + 0.00971264 C001AL [boundary] + 0.000684196 C001FA [boundary] + 0.00993868 C001SM [boundary] + 0.0162973 K+ [boundary] + 0.00944192 Palmitate [boundary] + 0.00946137 C002AL [boundary] + 0.00179094 Mg [boundary] + 0.04572 Starch [boundary] + 0.007114 C003AL [boundary] + 0.0068822 L-Isoleucine [boundary] + 0.00238947 Cl- [boundary] + 0.00342098 Oleate [boundary] + 0.0813697 Pectin [boundary] + 0.0108289 D-Serine [boundary] + 2.49105 Cellulose [boundary] + 0.0126821 4-Coumarate [boundary] + 0.00150016 Na+ [boundary] + 0.0190959 Ferulate [boundary] + 0.000866649 ocdca [boundary] + 0.0166488 Linoleate [boundary] + 0.000638584 Arachidic acid [boundary] + 0.0112208 Linolenate [boundary] + 0.0588227 (Z)-(7S,8S)-Dihydroxyoctadeca-9-enoate [boundary] + 0.00114033 Docosanoate [boundary] + 0.000775423 tetracosanoate [boundary] + 0.000547357 Palmitoleic acid [boundary] + 0.0100821 Ricinoleic acid [boundary] + 0.0462939 Fe2+ [boundary] + 0.314005 p-Hydroxyphenyl lignin [boundary] + 0.808452 Guaiacyl lignin [boundary] + 0.647184 Syringyl lignin [boundary] + 0.00383209 2-Hydroxytetracosanoic acid [boundary] + 0.0195264 16-Hydroxypalmitate [boundary] + 0.0192234 16-hydroxy docosanoate [boundary] + 0.000182453 C21980 [boundary] + 0.572207 1,4-beta-D-Xylan [boundary] + 0.122943 Xyloglucan [boundary] + 40 ATP [boundary] + 40 H2O [boundary] => 40 Phosphate [boundary] + 40 ADP [boundary] + 40 H+ [boundary] + Rbio [cytosol]